Path2Models BMID000000140295: Pentose phosphate pathway
Organism: Eubacterium rectale (strain ATCC 33656 / VPI 0990)
15 reactions and 18 genes.
The model assigns no subsystems; reactions are grouped by the KEGG pathway of their KEGG reaction, so a group may be only a fragment of its pathway. Arrows are two-way because the pipeline did not curate directions.

- D-fructofuranose 1,6-bisphosphate(4-) ⇌ D-glyceraldehyde 3-phosphate + glycerone phosphate in the intracellular. D-fructose-1,6-bisphosphate D-glyceraldehyde-3-phosphate-lyase (glycerone-phosphate-forming) (EC 4.1.2.13), encoded by EUBREC_0700.
- D-glyceraldehyde 3-phosphate + acetaldehyde ⇌ 2-deoxy-D-ribofuranose 5-phosphate(2-) in the intracellular. 2-deoxy-D-ribose-5-phosphate acetaldehyde-lyase (D-glyceraldehyde-3-phosphate-forming) (EC 4.1.2.4), encoded by EUBREC_0293.
- 2-deoxy-alpha-D-ribose 1-phosphate(2-) ⇌ 2-deoxy-D-ribofuranose 5-phosphate(2-) in the intracellular. 2-deoxy-D-ribose 1-phosphate 1,5-phosphomutase (EC 5.4.2.7), encoded by EUBREC_0296.
- sedoheptulose 7-phosphate(2-) + D-glyceraldehyde 3-phosphate ⇌ D-xylulose 5-phosphate(2-) + D-ribose 5-phosphate in the intracellular. Sedoheptulose-7-phosphate:D-glyceraldehyde-3-phosphate glycolaldehyde transferase (EC 2.2.1.1), encoded by EUBREC_0331 or EUBREC_0332 or EUBREC_2459 or EUBREC_2460.
- H(+) + AMP + 5-phosphoribosyl diphosphate ⇌ ATP + D-ribose 5-phosphate in the intracellular. ATP:D-ribose-5-phosphate diphosphotransferase (EC 2.7.6.1), encoded by EUBREC_0447.
- alpha-D-ribose 1-phosphate(2-) ⇌ D-ribose 5-phosphate in the intracellular. D-Ribose 1,5-phosphomutase (EC 5.4.2.2, 5.4.2.7), encoded by EUBREC_0296 or EUBREC_2615.
- D-ribulose 5-phosphate(2-) ⇌ D-ribose 5-phosphate in the intracellular. D-ribose-5-phosphate aldose-ketose-isomerase (EC 5.3.1.20, 5.3.1.6), encoded by EUBREC_1432.
- D-xylulose 5-phosphate(2-) ⇌ D-ribulose 5-phosphate(2-) in the intracellular. D-Ribulose-5-phosphate 3-epimerase (EC 5.1.3.1), encoded by EUBREC_2337.
- D-xylulose 5-phosphate(2-) + D-erythrose 4-phosphate(2-) ⇌ D-glyceraldehyde 3-phosphate + beta-D-fructofuranose 6-phosphate(2-) in the intracellular. D-Fructose 6-phosphate:D-glyceraldehyde-3-phosphate glycolaldehyde transferase (EC 2.2.1.1), encoded by EUBREC_0331 or EUBREC_0332 or EUBREC_2459 or EUBREC_2460.
- D-erythrose 4-phosphate(2-) + beta-D-fructofuranose 6-phosphate(2-) ⇌ sedoheptulose 7-phosphate(2-) + D-glyceraldehyde 3-phosphate in the intracellular. sedoheptulose-7-phosphate:D-glyceraldehyde-3-phosphate glyceronetransferase (EC 2.2.1.2), encoded by EUBREC_2461.
- H(+) + D-fructofuranose 1,6-bisphosphate(4-) + ADP ⇌ ATP + beta-D-fructofuranose 6-phosphate(2-) in the intracellular. ATP:D-fructose-6-phosphate 1-phosphotransferase (EC 2.7.1.11), encoded by EUBREC_0327 or EUBREC_1058 or EUBREC_2314 or EUBREC_0921 or EUBREC_1460.
- H2O + D-fructofuranose 1,6-bisphosphate(4-) ⇌ beta-D-fructofuranose 6-phosphate(2-) + phosphate in the intracellular. D-Fructose-1,6-bisphosphate 1-phosphohydrolase (EC 3.1.3.11), encoded by EUBREC_0921 or EUBREC_1460 or EUBREC_0327 or EUBREC_1058 or EUBREC_2314.
- beta-D-fructofuranose 6-phosphate(2-) ⇌ alpha-D-glucose 6-phosphate(2-) in the intracellular. alpha-D-Glucose 6-phosphate ketol-isomerase (EC 5.3.1.9), encoded by EUBREC_0228.
- alpha-D-glucose 6-phosphate(2-) ⇌ beta-D-glucose 6-phosphate(2-) in the intracellular. alpha-D-Glucose 6-phosphate ketol-isomerase (EC 5.1.3.15, 5.3.1.9), encoded by EUBREC_0228.
- H(+) + AMP + D-fructofuranose 1,6-bisphosphate(4-) ⇌ ADP + beta-D-fructofuranose 6-phosphate(2-) in the intracellular. ADP:D-fructose-6-phosphate 1-phosphotransferase (EC 2.7.1.146), encoded by EUBREC_0327 or EUBREC_0921 or EUBREC_1058 or EUBREC_1460 or EUBREC_2314.